One subsystem of AGORA2 Shigella dysenteriae 1617, a genome-scale metabolic model of Shigella dysenteriae 1617, version 2.01: 23 reactions and 17 genes.

reaction | equation | compartment | EC | gene rule | PMID
Carbamoyl-Phosphate Synthase (Glutamine-Hydrolysing) | 2 ATP + L-glutamine + H2O + Bicarbonate => 2 ADP + Carbamoyl phosphate + L-glutamate + 2 H+ + phosphate | cytosol | 6.3.5.5 | 754093.3.4102_1.peg or 754093.3.4103_4.peg | -
aspartate carbamoyltransferase | L-aspartate + Carbamoyl phosphate => N-Carbamoyl-L-aspartate + H+ + phosphate | cytosol | 2.1.3.2 | 754093.3.649_5.peg | -
Dihydroorotase | (S)-dihydroorotate + H2O <=> N-Carbamoyl-L-aspartate + H+ | cytosol | 3.5.2.3 | 754093.3.4982_6.peg | -
CTP Synthase (Glutamine) | ATP + L-glutamine + H2O + UTP => ADP + CTP + L-glutamate + 2 H+ + phosphate | cytosol | 6.3.4.2 | 754093.3.2799_19.peg | -
dihydoorotic acid dehydrogenase (quinone8) | (S)-dihydroorotate + Ubiquinone-8 => Orotate + Ubiquinol-8 | cytosol | 1.3.5.2 | 754093.3.3414_12.peg | -
Orotidine-5-phosphate pyrophosphate phosphoribosyltransferase | Orotate + 5-Phospho-alpha-D-ribose 1-diphosphate => Orotidine 5-phosphate + Diphosphate | cytosol | 2.4.2.10 | 754093.3.918_13.peg | -
Orotidine-5-Phosphate Decarboxylase | H+ + Orotidine 5-phosphate => CO2 + UMP | cytosol | 4.1.1.23 | 754093.3.6004_14.peg | -
dihydroorotic acid (menaquinone-8) | (S)-dihydroorotate + Menaquinone 8 => Menaquinol 8 + Orotate | cytosol | 1.3.5.2 | 754093.3.3414_12.peg | -
Uridine Kinase (ATP:Uridine) | ATP + Uridine => ADP + H+ + UMP | cytosol | 2.7.1.213, 2.7.1.48 | SD1617_RS20750 | -
cytidine kinase (dCTP:Cytidine) | Cytidine + dCTP => CMP + dCDP + H+ | cytosol | 2.7.1.48 | SD1617_RS20750 | -
cytidine kinase (dUTP:Cytidine) | Cytidine + dUTP => CMP + dUDP + H+ | cytosol | 2.7.1.48 | SD1617_RS20750 | -
cytidine kinase (dATP:Cytidine) | Cytidine + dATP => CMP + dADP + H+ | cytosol | 2.7.1.48 | SD1617_RS20750 | -
cytidine kinase (dGTP:Cytidine) | Cytidine + dGTP => CMP + dGDP + H+ | cytosol | 2.7.1.48 | SD1617_RS20750 | -
cytidine kinase (dTTP:Cytidine) | Cytidine + dTTP => CMP + dTDP + H+ | cytosol | 2.7.1.48 | SD1617_RS20750 | -
uridine kinase (GTP:Uridine) | GTP + Uridine => GDP + H+ + UMP | cytosol | 2.7.1.48 | SD1617_RS20750 | -
uridine kinase (ITP:Uridine) | ITP(3-) + Uridine => H+ + IDP(3-) + UMP | cytosol | 2.7.1.48 | SD1617_RS20750 | -
uridine kinase (UTP:Uridine) | Uridine + UTP => H+ + UDP + UMP | cytosol | 2.7.1.48 | SD1617_RS20750 | -
uridine kinase (dCTP:Uridine) | dCTP + Uridine => dCDP + H+ + UMP | cytosol | 2.7.1.48 | SD1617_RS20750 | -
uridine kinase (dUTP:Uridine) | dUTP + Uridine => dUDP + H+ + UMP | cytosol | 2.7.1.48 | SD1617_RS20750 | -
uridine kinase (dATP:Uridine) | dATP + Uridine => dADP + H+ + UMP | cytosol | 2.7.1.48 | SD1617_RS20750 | -
uridine kinase (dGTP:Uridine) | dGTP + Uridine => dGDP + H+ + UMP | cytosol | 2.7.1.48 | SD1617_RS20750 | -
uridine kinase (dTTP:Uridine) | dTTP + Uridine => dTDP + H+ + UMP | cytosol | 2.7.1.48 | SD1617_RS20750 | -
yUMP synthetase | alpha-D-Ribose 5-phosphate + uracil <=> H2O + Pseudouridine 5-phosphate | cytosol | 4.2.1.70 | (SD1617_RS06890 and SD1617_RS09380) or (SD1617_RS22305 and SD1617_RS28235 and SD1617_RS22050 and SD1617_RS15010 and SD1617_RS26445 and SD1617_RS17935) | -

Subsystem: Pyrimidine synthesis